One subsystem of Path2Models BMID000000141314, a genome-scale metabolic model of Vibrio cholerae serotype O1 (strain M66-2): 1 reaction and 4 genes.
The model assigns no subsystems; reactions are grouped by the KEGG pathway of their KEGG reaction, so a group may be only a fragment of its pathway. Arrows are two-way because the pipeline did not curate directions.

reaction | equation | compartment | EC | gene rule | PMID
Acetyl-CoA:carbon-dioxide ligase (ADP-forming) | H(+) + malonyl-CoA(5-) + ADP + phosphate <-> acetyl-CoA(4-) + ATP + bicarbonate | intracellular | 6.4.1.2 | VCM66_0280 or VCM66_0281 or VCM66_0956 or VCM66_2167 | -

Subsystem: Aflatoxin biosynthesis